Glycerophospholipid metabolism in an organism or community that the file does not name
Subsystem of Skeletal Muscle ['T1(81375)'] (ACabbia/tissueModels-distance), a genome-scale metabolic model of an organism or community that the file does not name. It holds 17 reactions and 45 genes.
The model file names no subsystems; reactions are grouped by the subsystem or pathway that their identifiers have in BiGG, VMH, KEGG or MetaCyc, so a group may be only a fragment of its pathway.

reaction | equation | compartment | EC | gene rule | PMID
phosphatidylinositol synthase (Homo sapiens) | CDP-diacylglycerol(2-) + myo-inositol ⇌ CMP(2-) + proton + 1-phosphatidyl-1D-myo-inositol(1-) | cytoplasm | - | HGNC:1769 | -
phosphatidylinositol 4-kinase | ATP(4-) + 1-phosphatidyl-1D-myo-inositol(1-) → ADP(3-) + proton + 1-phosphatidyl-1D-myo-inositol 4-phosphate(3-) | cytoplasm | - | HGNC:30031 or HGNC:8983 or HGNC:8984 | -
Diacylglycerol phosphate kinase (homo sapiens) | ATP(4-) + diglyceride ⇌ ADP(3-) + proton + phosphatidate(2-) | cytoplasm | - | HGNC:2849 or HGNC:2850 or HGNC:2851 or HGNC:2852 or HGNC:2853 or HGNC:2854 or HGNC:2855 or HGNC:2856 or HGNC:2857 | -
RE3301 | water + phosphatidyl-L-serine(1-) ⇌ proton + phosphatidate(2-) + L-serine | cytoplasm | - | HGNC:9068 | -
Phosphatidylserine synthase homo sapiens | phosphatidylcholine + L-serine ⇌ choline + phosphatidyl-L-serine(1-) | cytoplasm | - | HGNC:9587 | -
Choline kinase | ATP(4-) + choline → ADP(3-) + choline phosphate(1-) + proton | cytoplasm | 2.7.1.32 | HGNC:1937 or HGNC:1938 | -
choline phosphate cytididyltransferase | choline phosphate(1-) + CTP(4-) + proton → CDP-choline + diphosphate(3-) | cytoplasm | 2.7.7.15 | HGNC:8754 or HGNC:8755 | -
choline phosphotransferase | CDP-choline + diglyceride → CMP(2-) + proton + phosphatidylcholine | cytoplasm | - | HGNC:17852 or HGNC:24289 | -
choline phosphatase | water + phosphatidylcholine → choline + proton + phosphatidate(2-) | cytoplasm | - | HGNC:9067 or HGNC:9068 | -
phospholipase A2 | water + phosphatidylcholine → fatty acid anion + proton + 1-lysophosphatidylcholine | cytoplasm | - | HGNC:17934 or HGNC:18554 or HGNC:24791 or HGNC:30040 or HGNC:9031 or HGNC:9035 or HGNC:9036 or HGNC:9038 or HGNC:9039 | -
phosphatidylinositol 4-phosphate 5-kinase | ATP(4-) + 4 proton + 1-phosphatidyl-1D-myo-inositol 4-phosphate(3-) → ADP(3-) + 1-phosphatidyl-1D-myo-inositol 4,5-bisphosphate | cytoplasm | - | HGNC:23785 or HGNC:23785 or HGNC:8994 or HGNC:8996 or HGNC:8995 or HGNC:23785 | -
glycerol-3-phosphate dehydrogenase (NAD) | sn-glycerol 3-phosphate(2-) + NAD(1-) ⇌ glycerone phosphate(2-) + proton + NADH(2-) | cytoplasm | 1.1.1.8, 1.1.1.94 | HGNC:4455 | -
phosphatidyl-CMP: glycerophosphate phosphatidyltransferase | CDP-diacylglycerol(2-) + sn-glycerol 3-phosphate(2-) + 2 proton → CMP(2-) + phosphatidylglycerol phosphate | cytoplasm | - | HGNC:30029 | -
Phosphatidylglycerol phosphate phosphatase (homo sapiens) | water + phosphatidylglycerol phosphate → 3 proton + phosphatidylglycerol(1-) + hydrogenphosphate | cytoplasm | - | HGNC:26965 | -
phospholipase A2 | water + phosphatidylcholine → fatty acid anion + proton + 1-lysophosphatidylcholine | extracellular space | - | HGNC:13414 or HGNC:18554 or HGNC:30040 or HGNC:9029 or HGNC:9030 or HGNC:9031 or HGNC:9033 or HGNC:9038 | -
Phosphatidylserine decarboxylase | proton + phosphatidyl-L-serine(1-) → carbon dioxide + phosphatidylethanolamine | mitochondrion | - | HGNC:8999 | -
Glycerol:NADP+ oxidoreductase Glycerolipid metabolism EC:1.1.1.2 EC:1.1.1.72 | glycerol + NADP(3-) ⇌ D-glyceraldehyde + proton + NADPH(4-) | cytoplasm | - | HGNC:380 or HGNC:381 | -

Genes: HGNC:1769, HGNC:17852, HGNC:24289, HGNC:8754, HGNC:8755, HGNC:1937, HGNC:1938, HGNC:2849, HGNC:2850, HGNC:2851, HGNC:2852, HGNC:2853, HGNC:2854, HGNC:2855, HGNC:2856, HGNC:2857, HGNC:4455, HGNC:9067, HGNC:9068, HGNC:26965, HGNC:30029, HGNC:23785, HGNC:8994, HGNC:8996, HGNC:8995, HGNC:30031, HGNC:8983, HGNC:8984, HGNC:17934, HGNC:18554, HGNC:24791, HGNC:30040, HGNC:9031, HGNC:9035, HGNC:9036, HGNC:9038, HGNC:9039, HGNC:13414, HGNC:9029, HGNC:9030, HGNC:9033, HGNC:8999, HGNC:9587, HGNC:380, HGNC:381